One subsystem of Genome-scale model of Yarrowia lipolytica W29 (yhong075-sketch/iyali26_gem), a genome-scale metabolic model of Yarrowia lipolytica: 45 reactions and 30 genes.

reaction | equation | compartment | EC | gene rule | PMID
ethanolamine kinase | ATP + ethanolamine => 2 H+_p+1 + ADP + O-phosphoethanolamine | cytoplasm | 2.7.1.82 | YALI1_E20159g | -
glycerol-3-phosphate dehydrogenase (NAD) | 2 H+_p+1 + NADH + dihydroxyacetone phosphate => NAD + glycerol 3-phosphate | cytoplasm | 1.1.1.8 | COBRAProtein381 | -
phosphoethanolamine cytidyltransferase | H+_p+1 + CTP + O-phosphoethanolamine => diphosphate + CDP-ethanolamine | cytoplasm | 2.7.7.14 | YALI1_C08197g | -
glycerol-3-phosphate dehydrogenase (fad) | FAD + glycerol 3-phosphate => dihydroxyacetone phosphate + FADH2 + 2 H+_p+1 | mitochondria | 1.1.5.3 | YALI1_B18499g | -
glycerol-3-phosphate/dihydroxyacetone phosphate acyltransferase | acyl-CoA + dihydroxyacetone phosphate => CoA + acylglycerone phosphate | endosomal membrane | 2.3.1.42 | YALI1_C00230g | -
glycerol-3-phosphate/dihydroxyacetone phosphate acyltransferase | acyl-CoA + dihydroxyacetone phosphate => acylglycerone phosphate + CoA | lipid particle | 2.3.1.42 | YALI1_C00230g | -
acyldihydroxyacetonephosphate reductase | acylglycerone phosphate + H+_p+1 + NADPH <=> 1-acyl-sn-glycerol 3-phosphate + NADP(+)_C21H28N7O17P3 | lipid particle | - | - | -
glycerol-3-phosphate/dihydroxyacetone phosphate acyltransferase | acyl-CoA + glycerol 3-phosphate => CoA + 1-acyl-sn-glycerol 3-phosphate | endosomal membrane | 2.3.1.15 | YALI1_C00230g | - Closed in the default model.
glycerophosphodiester phosphodiesterase (glycerophosphocholine) | H2O + sn-glycero-3-phosphocholine => choline + glycerol 3-phosphate | cytoplasm | 3.1.4.46, 3.1.4.2 | YALI1_E38859g | -
choline kinase | ATP + choline => H+_p+1 + ADP + choline phosphate | cytoplasm | 2.7.1.32 | YALI1_E20159g | -
choline phosphate cytididyltransferase | choline phosphate + CTP => diphosphate + CDP-choline | cytoplasm | 2.7.7.15 | YALI1_D22834g | -
phosphatidylserine decarboxylase | H+_p+1 + phosphatidyl-L-serine => CO2 + phosphatidylethanolamine | Golgi membrane | 4.1.1.65 | YALI1_D04432g | -
phosphatidylserine decarboxylase | H+_p+1 + phosphatidyl-L-serine => CO2 + phosphatidylethanolamine | vacuolar membrane | 4.1.1.65 | YALI1_D04432g | -
choline/ethanolaminephosphotransferase | CDP-ethanolamine + diglyceride => H+_p+1 + CMP + phosphatidylethanolamine | endosomal membrane | 2.7.8.1, 2.7.8.2 | YALI1_C15420g | - Closed in the default model.
PE diacylglycerol acyltransferase | phosphatidylethanolamine + diglyceride <=> triglyceride + 1-acylglycerophosphoethanolamine | endosomal membrane | - | COBRAProtein908 | -
phosphatidylethanolamine methyltransferase | S-adenosyl-L-methionine + phosphatidylethanolamine => H+_p+1 + S-adenosyl-L-homocysteine + phosphatidyl-N-methylethanolamine | endosomal membrane | 2.1.1.17 | COBRAProtein930 | -
phospholipid methyltransferase | S-adenosyl-L-methionine + phosphatidyl-N-methylethanolamine => H+_p+1 + S-adenosyl-L-homocysteine + phosphatidyl-N,N-dimethylethanolamine | endosomal membrane | 2.1.1.71 | COBRAProtein938 | -
phospholipid methyltransferase | S-adenosyl-L-methionine + phosphatidyl-N,N-dimethylethanolamine => H+_p+1 + S-adenosyl-L-homocysteine + phosphatidylcholine | endosomal membrane | 2.1.1.71 | COBRAProtein938 | -
PC phospholipase B | H2O + phosphatidylcholine => H+_p+1 + 1-acylglycerophosphocholine + fatty acid | endosomal membrane | 3.1.1.5 | COBRAProtein909 | -
LPC phospholipase B | H2O + 1-acylglycerophosphocholine => H+_p+1 + sn-glycero-3-phosphocholine + fatty acid | endosomal membrane | 3.1.1.5 | COBRAProtein909 | -
CDP-diacylglycerol synthase | CTP + H+_p+1 + phosphatidate <=> CDP-diacylglycerol + diphosphate | endosomal membrane | 2.7.7.41 | YALI1_E17431g | -
phosphatidylinositol synthase | CDP-diacylglycerol + myo-inositol => H+_p+1 + CMP + 1-phosphatidyl-1D-myo-inositol | endosomal membrane | 2.7.8.11 | YALI1_F27002g | -
PS synthase | CDP-diacylglycerol + L-serine => H+_p+1 + CMP + phosphatidyl-L-serine | endosomal membrane | 2.7.8.8 | YALI1_D10930g | -
Phosphatidyl-N-methylethanolamine N-methyltransferase, yeast-specific | S-adenosyl-L-methionine [cytoplasm] + 0.01 phosphatidyl-N,N-dimethylethanolamine [endosomal membrane] => H+_p+1 [cytoplasm] + S-adenosyl-L-homocysteine [cytoplasm] + 0.01 phosphatidylcholine [cytoplasm] | several | - | COBRAProtein1034 | -
cholinephosphotransferase | CDP-choline + diglyceride => H+_p+1 + CMP + phosphatidylcholine | endosomal membrane | 2.7.8.2 | YALI1_C15420g | -
PC phospholipase B | H2O + phosphatidylcholine => H+_p+1 + 1-acylglycerophosphocholine + fatty acid | endosome | 3.1.1.5 | YALI1_E19263g or YALI1_D10495g or COBRAProtein910 or COBRAProtein913 | -
LPC phospholipase B | H2O + 1-acylglycerophosphocholine => H+_p+1 + sn-glycero-3-phosphocholine + fatty acid | endosome | 3.1.1.5 | YALI1_E19263g or YALI1_D10495g or COBRAProtein910 or COBRAProtein913 | -
PE phospholipase B | H2O + phosphatidylethanolamine => H+_p+1 + fatty acid + 1-acylglycerophosphoethanolamine | endosome | 3.1.1.5 | YALI1_E19263g or YALI1_D10495g or COBRAProtein910 or COBRAProtein913 | -
LPE phospholipase B | H2O + 1-acylglycerophosphoethanolamine => H+_p+1 + fatty acid + sn-glycero-3-phosphoethanolamine | endosome | 3.1.1.5 | YALI1_E19263g or YALI1_D10495g or COBRAProtein910 or COBRAProtein913 | -
PS phospholipase B | H2O + phosphatidyl-L-serine => H+_p+1 + fatty acid + 1-acylglycerophosphoserine | endosome | 3.1.1.5 | YALI1_E19263g or YALI1_D10495g or COBRAProtein910 or COBRAProtein913 | -
LPS phospholipase B | H2O + 1-acylglycerophosphoserine => H+_p+1 + fatty acid + sn-glycero-3-phosphoserine | endosome | 3.1.1.5 | YALI1_E19263g or YALI1_D10495g or COBRAProtein910 or COBRAProtein913 | -
LPI phospholipase B | H2O + 1-acylglycerophosphoinositol => H+_p+1 + 1-(sn-glycero-3-phospho)-1D-myo-inositol + fatty acid | endosome | 3.1.1.5 | YALI1_E19263g or YALI1_D10495g or COBRAProtein910 or COBRAProtein913 | -
PC phospholipase D | H2O + phosphatidylcholine => H+_p+1 + choline + phosphatidate | endosome | 3.1.4.4 | YALI1_E22633g | -
phospholipase D | H2O + phosphatidylcholine => H+_p+1 + choline + phosphatidate | endosome | 3.1.4.4 | YALI1_E22633g | -
ATP:ethanolamine O-phosphotransferase | ATP + ethanolamine => 2 H+_p+1 + ADP + O-phosphoethanolamine | cytoplasm | 2.7.1.82 | YALI1_B12742g | -
CDP-diacylglycerol synthase | CTP + H+_p+1 + phosphatidate <=> CDP-diacylglycerol + diphosphate | mitochondrial membrane | 2.7.7.41 | YALI1_E17431g | -
cardiolipin synthase | CDP-diacylglycerol + phosphatidylglycerol => H+_p+1 + CMP + cardiolipin | mitochondrial membrane | 2.7.8.- | YALI1_F31283g | -
CL phospholipase | H2O + cardiolipin => H+_p+1 + monolysocardiolipin + fatty acid | mitochondrial membrane | - | YALI1_D22083g | -
MLCL:PC acyltransferase | phosphatidylcholine + monolysocardiolipin <=> 1-acylglycerophosphocholine + cardiolipin | mitochondrial membrane | - | YALI1_C19814g | -
lysophosphatidylcholine acyltransferase | 1-acylglycerophosphocholine + acyl-CoA => phosphatidylcholine + CoA | mitochondrial membrane | 2.3.1.23 | - | -
lysoPC acyltransferase, mitochondrial membrane | 1-acylglycerophosphocholine + acyl-CoA => phosphatidylcholine + CoA | mitochondrial membrane | - | - | -
phosphatidylserine decarboxylase | H+_p+1 + phosphatidyl-L-serine => CO2 + phosphatidylethanolamine | mitochondrial membrane | 4.1.1.65 | YALI1_D27274g | -
phosphatidylglycerolphosphate synthase | CDP-diacylglycerol + glycerol 3-phosphate => H+_p+1 + CMP + 3-(3-sn-phosphatidyl)-sn-glycerol 1-phosphate | mitochondrial membrane | 2.7.8.5 | YALI1_E17162g | -
PGP phosphatase | H2O + 3-(3-sn-phosphatidyl)-sn-glycerol 1-phosphate => phosphate + phosphatidylglycerol | mitochondrial membrane | - | YALI1_A13994g | -
PG phospholipase C | H2O + phosphatidylglycerol => H+_p+1 + glycerol 3-phosphate + diglyceride | mitochondrial membrane | 3.1.4.2 | YALI1_F11605g | -

Genes: YALI1_E17431g, YALI1_E20159g, YALI1_D22834g, YALI1_B18499g, COBRAProtein381, YALI1_C00230g, YALI1_E38859g, YALI1_D27274g, YALI1_D04432g, YALI1_C08197g, YALI1_F31283g, YALI1_A13994g, YALI1_D22083g, YALI1_C19814g, YALI1_C15420g, COBRAProtein908, COBRAProtein909, YALI1_E19263g, YALI1_D10495g, COBRAProtein910, COBRAProtein913, YALI1_F11605g, YALI1_E22633g, COBRAProtein930, YALI1_E17162g, YALI1_F27002g, YALI1_D10930g, COBRAProtein938, YALI1_B12742g, COBRAProtein1034

Subsystem: Glycerophospholipid metabolism